modelXML (gzelixir/AlgorithmMarket): Carbohydrate metabolism and Glycan biosynthesis and metabolism
Organism: an organism or community that the file does not name
4 reactions and 4 genes.

reaction | equation | compartment | EC | gene rule | PMID
UAGDPR: UDP-N-acetylglucosamine diphosphorylase | H+ + UTP + N-Acetyl-D-glucosamine 1-phosphate <=> Diphosphate + UDP-N-acetyl-D-glucosamine | cytoplasm | 2.7.7.23 | A2633 | -
UAG2E: UDP-N-acetylglucosamine 2-epimerase | UDP-N-acetyl-D-glucosamine <=> UDP-N-acetyl-D-mannosamine | cytoplasm | 5.1.3.14 | A1214 | -
UAGCVT: UDP-N-acetylglucosamine 1-carboxyvinyltransferase | Phosphoenolpyruvate + UDP-N-acetyl-D-glucosamine => Phosphate + UDP-N-acetyl-3-O-(1-carboxyvinyl)-D-glucosamine | cytoplasm | 2.5.1.7 | A1105 | -
UAPGR: UDP-N-acetylenolpyruvoylglucosamine reductase | H+ + NADPH + UDP-N-acetyl-3-O-(1-carboxyvinyl)-D-glucosamine => NADP+ + UDP-N-acetylmuramate | cytoplasm | 1.3.1.98 | A0104 | -